Pyrimidine metabolism in Gardnerella vaginalis
Subsystem of 2702.422 (emmamglass/bacterialvaginosis_interactions), a genome-scale metabolic model of Gardnerella vaginalis. It holds 35 reactions and 33 genes.
The model file names no subsystems; reactions are grouped by the subsystem or pathway that their identifiers have in BiGG, VMH, KEGG or MetaCyc, so a group may be only a fragment of its pathway.
The model names genes by KEGG entries, such as gvh:HMPREF9231_0811. These are probably homologs, not this organism's own genes.

- Orotidylic acid + PPi + H+ ⇌ Orotate + PRPP in the cytosol. OPRT (EC 2.4.2.10), encoded by gvh:HMPREF9231_0811 or bla:BLA_0674.
- Uracil + PRPP → PPi + H+ + UMP in the cytosol. UMP diphosphorylase (EC 2.4.2.9), encoded by gvg:HMPREF0421_20089.
- ATP + H+ + UMP ⇌ ADP + UDP in the cytosol. Ump Kinase (EC 2.7.4.14, 2.7.4.22, 2.7.4.4), encoded by ske:Sked_19860 or gvg:HMPREF0421_20809.
- H2O + UMP → Phosphate + Uridine in the cytosol. Rxnqt-4150 (EC 3.1.3.5), encoded by bih:BIP78_1623.
- Uridine + Phosphate ⇌ Uracil + Ribose 1-phosphate in the cytosol. Uridine:Phosphate Alpha-D-Ribosyltransferase (EC 2.4.2.2, 2.4.2.3), encoded by psyt:DSAG12_03462.
- Deoxyuridine + Phosphate ⇌ Uracil + deoxyribose-1-phosphate in the cytosol. deoxyuridine:orthophosphate 2-deoxy-D-ribosyltransferase (EC 2.4.2.1, 2.4.2.23, 2.4.2.3), encoded by psyt:DSAG12_03462.
- Uridine + TTP ⇌ H+ + UMP + dTDP in the cytosol. dTTP:uridine 5'-phosphotransferase (EC 2.7.1.48), no gene assigned.
- dTMP + ATP + H+ ⇌ dTDP + ADP in the cytosol. Thymidylate Kinase (EC 2.7.4.12, 2.7.4.13, 2.7.4.9), encoded by gvh:HMPREF9231_1283.
- S-Dihydroorotate + NAD ⇌ NADH + H+ + Orotate in the cytosol. (S)-Dihydroorotate:Nad+ Oxidoreductase (EC 1.3.1.14, 1.3.3.2), encoded by gvg:HMPREF0421_20752.
- Chinone + S-Dihydroorotate ⇌ Quinol + Orotate in the cytosol. (S)-dihydroorotate:quinone oxidoreductase (EC 1.3.5.2), encoded by gvh:HMPREF9231_1161.
- H+ + Orotidylic acid → CO2 + UMP in the cytosol. ODCase (EC 4.1.1.23), encoded by gvg:HMPREF0421_20750 or gvh:HMPREF9231_0805.
- H2CO3 + H2O + 2 ATP + L-Glutamine → Carbamoylphosphate + 2 ADP + Phosphate + L-Glutamate + 2 H+ in the cytosol. CARBPSYN-RXN (EC 6.3.5.5), encoded by haxi:HAALTHF_04080n or gvh:HMPREF9231_0806 or gvg:HMPREF0421_20757.
- L-Aspartate + Carbamoylphosphate → N-Carbamoyl-L-aspartate + Phosphate + H+ in the cytosol. ASPCARBTRANS-RXN (EC 2.1.3.2), encoded by gvg:HMPREF0421_20748.
- H+ + N-Carbamoyl-L-aspartate ⇌ H2O + S-Dihydroorotate in the cytosol. Dihydroorotase (EC 3.5.2.3), encoded by gvg:HMPREF0421_20749.
- CMP + ATP + H+ ⇌ CDP + ADP in the cytosol. Cytidylate Kinase (EC 2.7.4.14, 2.7.4.25), encoded by ske:Sked_19860.
- CDP + trdrd ⇌ H2O + dCDP + trdox in the cytosol. 2'-Deoxycytidine diphosphate:oxidized-thioredoxin 2'-oxidoreductase (EC 1.17.4.1), encoded by mev:Metev_0772 or gvh:HMPREF9231_0189 or gvg:HMPREF0421_21333.
- dCMP + ATP + H+ ⇌ dCDP + ADP in the cytosol. Cytidylate Kinase (EC 2.7.4.14, 2.7.4.25), encoded by ske:Sked_19860.
- NADPH + H+ + trdox ⇌ NADP + trdrd in the cytosol. Thioredoxin Reductase (Nadph) (EC 1.6.4.5, 1.8.1.9), encoded by tsm:ASU32_13775 or tvo:TVG1183005 or gvg:HMPREF0421_20118 or cmr:Cycma_1744.
- UDP + trdrd ⇌ H2O + dUDP + trdox in the cytosol. 2'-Deoxyuridine 5'-diphosphate:oxidized-thioredoxin (EC 1.17.4.1), encoded by mev:Metev_0772 or gvh:HMPREF9231_0189 or gvg:HMPREF0421_21333.
- dUMP + ATP + H+ ⇌ dUDP + ADP in the cytosol. ATP:dUMP phosphotransferase (EC 2.7.4.4, 2.7.4.9), encoded by gvh:HMPREF9231_1283.
- ATP + dUDP ⇌ ADP + dUTP in the cytosol. ATP:dUDP phosphotransferase (EC 2.7.4.6), no gene assigned.
- dUTP + H2O → PPi + 2 H+ + dUMP in the cytosol. Dutp Pyrophosphatase (EC 3.6.1.19, 3.6.1.23), encoded by gvh:HMPREF9231_1158 or cst:CLOST_0588 or gvg:HMPREF0421_20624.
- 5-10-Methylenetetrahydrofolate + dUMP → dTMP + Dihydrofolate in the cytosol. 5,10-Methylenetetrahydrofolate:dUMP C-methyltransferase (EC 2.1.1.45), encoded by gvg:HMPREF0421_20547.
- H2O + dTMP → Thymidine + Phosphate in the cytosol. 5'-nucleotidase (dTMP) (EC 3.1.3.35, 3.1.3.5), encoded by bih:BIP78_1623.
- H2O + dUMP → Phosphate + Deoxyuridine in the cytosol. 5'-Nucleotidase (Dump) (EC 3.1.3.5), encoded by bih:BIP78_1623.
- ATP + Deoxyuridine ⇌ ADP + H+ + dUMP in the cytosol. ATP:deoxyuridine 5'-phosphotransferase (EC 2.7.1.21), no gene assigned.
- dCTP + H2O + H+ ⇌ NH3 + dUTP in the cytosol. Dctp Deaminase (EC 3.5.4.13), encoded by gvg:HMPREF0421_20194.
- Pseudouridine + ATP ⇌ Pseudouridine 5'-phosphate + ADP + H+ in the cytosol. ATP:pseudouridine 5'-phosphotransferase (EC 2.7.1.83), encoded by gvg:HMPREF0421_21148.
- H2O + dCMP → Deoxycytidine + Phosphate in the cytosol. 5'-Nucleotidase (Dcmp) (EC 3.1.3.-, 3.1.3.5), encoded by bih:BIP78_1623.
- H2O + CMP → Cytidine + Phosphate in the cytosol. Cytidine-5'-Monophosphate Phosphohydrolase (EC 3.1.3.5, 3.1.3.91), encoded by bih:BIP78_1623.
- UppppU + H2O → UTP + H+ + UMP in the cytosol. P1,P4-Bis(5'-Uridyl)-Tetraphosphate Uridylohydrolase (EC 3.6.1.17), encoded by pas:Pars_2202.
- CTP + H2O + H+ ⇌ NH3 + UTP in the cytosol. CTP aminohydrolase (EC 3.5.4.13), encoded by gvg:HMPREF0421_20194.
- H2O + ATP + L-Glutamine + UTP → ADP + Phosphate + L-Glutamate + CTP + 2 H+ in the cytosol. CTP synthase (EC 6.3.4.2), encoded by gvg:HMPREF0421_21084.
- ATP + NH3 + UTP → ADP + Phosphate + CTP + 2 H+ in the cytosol. Utp:Ammonia Ligase (Adp-Forming) (EC 6.3.4.2), encoded by gvg:HMPREF0421_21084.
- H2O + CMP ⇌ Cytosine + alpha-D-Ribose 5-phosphate in the cytosol. Cytidine-5'-Monophosphate Phosphoribohydrolase (EC 3.2.2.10), encoded by prag:EKN56_03970.